# Sulfur relay system - Jeotgalibaca sp. MA1X17-3
KEGG pathway jem04122
Organism: Jeotgalibaca sp. MA1X17-3 (Prokaryotes > Bacteria > Bacilli > Jeotgalibaca)
Genes are placed on KEGG's reference pathway by orthology. The organism may not use every step.
Class: Genetic Information Processing > Folding, sorting and degradation

## Interactions and regulation (reference wiring, genes placed by orthology)
* LZ578_08860 [iscS] activates LZ578_11810 [TST].
* LZ578_08860 [iscS] activates thiI.

## Genes
* LZ578_08860: cysteine desulfurase [K04487; EC 2.8.1.7]
* LZ578_11810: sulfurtransferase [K01011; EC 2.8.1.1, 2.8.1.2]
* mnmA (LZ578_08435): tRNA 2-thiouridine(34) synthase MnmA [K00566; EC 2.8.1.13]
* thiI (LZ578_08855): tRNA 4-thiouridine(8) synthase ThiI [K03151; EC 2.8.1.4]
